Cell Envelope Biosynthesis in an organism or community that the file does not name
Subsystem of GCF_000024405.1 (allons42/eBiota), a genome-scale metabolic model of an organism or community that the file does not name. It holds 116 reactions and 39 genes.
The model file names no subsystems; reactions are grouped by the subsystem or pathway that their identifiers have in BiGG, VMH, KEGG or MetaCyc, so a group may be only a fragment of its pathway.

1. 3-oxoacyl-[acyl-carrier-protein] reductase (n-C4:0), EC 1.1.1.100
   Acetoacetyl-ACP + H+ + Nicotinamide adenine dinucleotide phosphate - reduced ⇌ (3R)-3-Hydroxyacyl-[acyl-carrier protein] + Nicotinamide adenine dinucleotide phosphate  (cytosol)
   Genes: WP_012859520.1 or WP_012859878.1 or WP_012862540.1

2. 3-hydroxyacyl-[acyl-carrier-protein] dehydratase (n-C4:0), EC 4.2.1.58
   (3R)-3-Hydroxyacyl-[acyl-carrier protein] → But-2-enoyl-[acyl-carrier protein] + H2O  (cytosol)
   Genes: WP_012861800.1

3. Enoyl-[acyl-carrier-protein] reductase (NADPH) (n-C4:0), EC 2.3.1.86
   But-2-enoyl-[acyl-carrier protein] + H+ + Nicotinamide adenine dinucleotide phosphate - reduced → Butyryl-ACP (n-C4:0ACP) + Nicotinamide adenine dinucleotide phosphate  (cytosol)

4. 3-oxoacyl-[acyl-carrier-protein] synthase (n-C6:0), EC 2.3.1.86
   Butyryl-ACP (n-C4:0ACP) + H+ + Malonyl-[acyl-carrier protein] → 3-Oxohexanoyl-[acyl-carrier protein] + Acyl carrier protein + CO2  (cytosol)
   Genes: WP_012859782.1 or WP_012861908.1 or WP_012861913.1 or WP_012862536.1

5. 3-oxoacyl-[acyl-carrier-protein] reductase (n-C6:0), EC 2.3.1.86
   3-Oxohexanoyl-[acyl-carrier protein] + H+ + Nicotinamide adenine dinucleotide phosphate - reduced ⇌ (R)-3-Hydroxyhexanoyl-[acyl-carrier protein] + Nicotinamide adenine dinucleotide phosphate  (cytosol)
   Genes: WP_012859520.1 or WP_012859878.1 or WP_012862540.1

6. 3-hydroxyacyl-[acyl-carrier-protein] dehydratase (n-C6:0), EC 4.2.1.59
   (R)-3-Hydroxyhexanoyl-[acyl-carrier protein] → H2O + Trans-Hex-2-enoyl-[acyl-carrier protein]  (cytosol)
   Genes: WP_012861800.1

7. Enoyl-[acyl-carrier-protein] reductase (NADPH) (n-C6:0), EC 2.3.1.86
   H+ + Nicotinamide adenine dinucleotide phosphate - reduced + Trans-Hex-2-enoyl-[acyl-carrier protein] → Hexanoyl-ACP (n-C6:0ACP) + Nicotinamide adenine dinucleotide phosphate  (cytosol)

8. 3-oxoacyl-[acyl-carrier-protein] synthase (n-C8:0), EC 2.3.1.86
   H+ + Hexanoyl-ACP (n-C6:0ACP) + Malonyl-[acyl-carrier protein] → 3-Oxooctanoyl-[acyl-carrier protein] + Acyl carrier protein + CO2  (cytosol)
   Genes: WP_012859782.1 or WP_012861908.1 or WP_012861913.1 or WP_012862536.1

9. 3-oxoacyl-[acyl-carrier-protein] reductase (n-C8:0), EC 2.3.1.86
   3-Oxooctanoyl-[acyl-carrier protein] + H+ + Nicotinamide adenine dinucleotide phosphate - reduced ⇌ (R)-3-Hydroxyoctanoyl-[acyl-carrier protein] + Nicotinamide adenine dinucleotide phosphate  (cytosol)
   Genes: WP_012859520.1 or WP_012859878.1 or WP_012862540.1

10. 3-hydroxyacyl-[acyl-carrier-protein] dehydratase (n-C8:0), EC 4.2.1.59
   (R)-3-Hydroxyoctanoyl-[acyl-carrier protein] → H2O + Trans-Oct-2-enoyl-[acyl-carrier protein]  (cytosol)
   Genes: WP_012861800.1

11. Enoyl-[acyl-carrier-protein] reductase (NADH) (n-C8:0), EC 2.3.1.-
   H+ + Nicotinamide adenine dinucleotide - reduced + Trans-Oct-2-enoyl-[acyl-carrier protein] → Nicotinamide adenine dinucleotide + Octanoyl-ACP (n-C8:0ACP)  (cytosol)

12. 3-oxoacyl-[acyl-carrier-protein] synthase (n-C10:0), EC 2.3.1.86
   H+ + Malonyl-[acyl-carrier protein] + Octanoyl-ACP (n-C8:0ACP) → 3-Oxodecanoyl-[acyl-carrier protein] + Acyl carrier protein + CO2  (cytosol)
   Genes: WP_012859782.1 or WP_012861908.1 or WP_012861913.1 or WP_012862536.1

13. 3-oxoacyl-[acyl-carrier-protein] reductase (n-C10:0), EC 2.3.1.86
   3-Oxodecanoyl-[acyl-carrier protein] + H+ + Nicotinamide adenine dinucleotide phosphate - reduced ⇌ (R)-3-Hydroxydecanoyl-[acyl-carrier protein] + Nicotinamide adenine dinucleotide phosphate  (cytosol)
   Genes: WP_012859520.1 or WP_012859878.1 or WP_012862540.1

14. 3-hydroxyacyl-[acyl-carrier-protein] dehydratase (n-C10:0), EC 4.2.1.59
   (R)-3-Hydroxydecanoyl-[acyl-carrier protein] → H2O + Trans-Dec-2-enoyl-[acyl-carrier protein]  (cytosol)
   Genes: WP_012861800.1

15. Trans-2-decenoyl-ACP isomerase
   Trans-Dec-2-enoyl-[acyl-carrier protein] ⇌ Cis-dec-3-enoyl-[acyl-carrier protein] (n-C10:1)  (cytosol)
   Genes: WP_012861800.1

16. 3-oxoacyl-[acyl-carrier-protein] synthase (n-C12:1), EC 2.3.1.41
   Cis-dec-3-enoyl-[acyl-carrier protein] (n-C10:1) + H+ + Malonyl-[acyl-carrier protein] → 3-oxo-cis-dodec-5-enoyl-[acyl-carrier protein] + Acyl carrier protein + CO2  (cytosol)
   Genes: WP_012861908.1 or WP_012861913.1 or WP_012862536.1

17. 3-oxoacyl-[acyl-carrier-protein] reductase (n-C12:1), EC 1.1.1.100
   3-oxo-cis-dodec-5-enoyl-[acyl-carrier protein] + H+ + Nicotinamide adenine dinucleotide phosphate - reduced → (R)-3-hydroxy-cis-dodec-5-enoyl-[acyl-carrier protein] + Nicotinamide adenine dinucleotide phosphate  (cytosol)
   Genes: WP_012859520.1 or WP_012859878.1 or WP_012862540.1

18. 3-hydroxyacyl-[acyl-carrier-protein] dehydratase (n-C12:1), EC 4.2.1.61
   (R)-3-hydroxy-cis-dodec-5-enoyl-[acyl-carrier protein] → H2O + Trans-3-cis-5-dodecenoyl-[acyl-carrier protein]  (cytosol)
   Genes: WP_012861800.1

19. Enoyl-[acyl-carrier-protein] reductase (NADH) (n-C12:1), EC 1.3.1.9
   H+ + Nicotinamide adenine dinucleotide - reduced + Trans-3-cis-5-dodecenoyl-[acyl-carrier protein] → Cis-dodec-5-enoyl-[acyl-carrier protein] (n-C12:1) + Nicotinamide adenine dinucleotide  (cytosol)

20. 3-oxoacyl-[acyl-carrier-protein] synthase (n-C14:1), EC 2.3.1.41
   Cis-dodec-5-enoyl-[acyl-carrier protein] (n-C12:1) + H+ + Malonyl-[acyl-carrier protein] → 3-oxo-cis-myristol-7-eoyl-[acyl-carrier protein] + Acyl carrier protein + CO2  (cytosol)
   Genes: WP_012861908.1 or WP_012861913.1 or WP_012862536.1

21. 3-oxoacyl-[acyl-carrier-protein] reductase (n-C14:1), EC 1.1.1.100
   3-oxo-cis-myristol-7-eoyl-[acyl-carrier protein] + H+ + Nicotinamide adenine dinucleotide phosphate - reduced → (R)-3-hydroxy-cis-myristol-7-eoyl-[acyl-carrier protein] + Nicotinamide adenine dinucleotide phosphate  (cytosol)
   Genes: WP_012859520.1 or WP_012859878.1 or WP_012862540.1

22. 3-hydroxyacyl-[acyl-carrier-protein] dehydratase (n-C14:1), EC 4.2.1.61
   (R)-3-hydroxy-cis-myristol-7-eoyl-[acyl-carrier protein] → H2O + Trans-3-cis-7-myristoleoyl-[acyl-carrier protein]  (cytosol)
   Genes: WP_012861800.1

23. Enoyl-[acyl-carrier-protein] reductase (NADPH) (n-C14:1), EC 1.3.1.10
   H+ + Nicotinamide adenine dinucleotide phosphate - reduced + Trans-3-cis-7-myristoleoyl-[acyl-carrier protein] → Nicotinamide adenine dinucleotide phosphate + Cis-tetradec-7-enoyl-[acyl-carrier protein] (n-C14:1)  (cytosol)

24. 3-oxoacyl-[acyl-carrier-protein] synthase (n-C16:1), EC 2.3.1.41
   H+ + Malonyl-[acyl-carrier protein] + Cis-tetradec-7-enoyl-[acyl-carrier protein] (n-C14:1) → 3-oxo-cis-palm-9-eoyl-[acyl-carrier protein] + Acyl carrier protein + CO2  (cytosol)
   Genes: WP_012861908.1 or WP_012861913.1 or WP_012862536.1

25. 3-oxoacyl-[acyl-carrier-protein] reductase (n-C16:1), EC 1.1.1.100
   3-oxo-cis-palm-9-eoyl-[acyl-carrier protein] + H+ + Nicotinamide adenine dinucleotide phosphate - reduced → (R)-3-hydroxy-cis-palm-9-eoyl-[acyl-carrier protein] + Nicotinamide adenine dinucleotide phosphate  (cytosol)
   Genes: WP_012859520.1 or WP_012859878.1 or WP_012862540.1

26. 3-hydroxyacyl-[acyl-carrier-protein] dehydratase (n-C16:1), EC 4.2.1.61
   (R)-3-hydroxy-cis-palm-9-eoyl-[acyl-carrier protein] → H2O + Trans-3-cis-9-palmitoleoyl-[acyl-carrier protein]  (cytosol)
   Genes: WP_012861800.1

27. Enoyl-[acyl-carrier-protein] reductase (NADH) (n-C16:1), EC 1.3.1.9
   H+ + Nicotinamide adenine dinucleotide - reduced + Trans-3-cis-9-palmitoleoyl-[acyl-carrier protein] → Cis-hexadec-9-enoyl-[acyl-carrier protein] (n-C16:1) + Nicotinamide adenine dinucleotide  (cytosol)

28. 3-oxoacyl-[acyl-carrier-protein] synthase (n-C18:1), EC 2.3.1.179
   H+ + Cis-hexadec-9-enoyl-[acyl-carrier protein] (n-C16:1) + Malonyl-[acyl-carrier protein] → 3-oxo-cis-vacc-11-enoyl-[acyl-carrier protein] + Acyl carrier protein + CO2  (cytosol)
   Genes: WP_012859782.1 or WP_012861908.1 or WP_012861913.1 or WP_012862536.1

29. 3-oxoacyl-[acyl-carrier-protein] reductase (n-C18:1), EC 1.1.1.100
   3-oxo-cis-vacc-11-enoyl-[acyl-carrier protein] + H+ + Nicotinamide adenine dinucleotide phosphate - reduced → (R)-3-hydroxy-cis-vacc-11-enoyl-[acyl-carrier protein] + Nicotinamide adenine dinucleotide phosphate  (cytosol)
   Genes: WP_012859520.1 or WP_012859878.1 or WP_012862540.1

30. 3-hydroxyacyl-[acyl-carrier-protein] dehydratase (n-C18:1), EC 4.2.1.61
   (R)-3-hydroxy-cis-vacc-11-enoyl-[acyl-carrier protein] → H2O + Trans-3-cis-11-vacceoyl-[acyl-carrier protein]  (cytosol)
   Genes: WP_012861800.1

31. Enoyl-[acyl-carrier-protein] reductase (NADH) (n-C18:1), EC 1.3.1.9
   H+ + Nicotinamide adenine dinucleotide - reduced + Trans-3-cis-11-vacceoyl-[acyl-carrier protein] → Nicotinamide adenine dinucleotide + Cis-octadec-11-enoyl-[acyl-carrier protein] (n-C18:1)  (cytosol)

32. Acyl-[acyl-carrier-protein] synthetase (n-C14:0), EC 6.2.1.20
   Acyl carrier protein + ATP + Tetradecanoate (n-C14:0) → AMP + Myristoyl-ACP (n-C14:0ACP) + Diphosphate  (cytosol)
   Genes: WP_012861909.1 or WP_012863162.1

33. 3-oxoacyl-[acyl-carrier-protein] synthase (n-C16:0), EC 2.3.1.86
   H+ + Malonyl-[acyl-carrier protein] + Myristoyl-ACP (n-C14:0ACP) → 3-Oxohexadecanoyl-[acyl-carrier protein] + Acyl carrier protein + CO2  (cytosol)
   Genes: WP_012859782.1 or WP_012861908.1 or WP_012861913.1 or WP_012862536.1

34. 3-oxoacyl-[acyl-carrier-protein] reductase (n-C16:0), EC 2.3.1.86
   3-Oxohexadecanoyl-[acyl-carrier protein] + H+ + Nicotinamide adenine dinucleotide phosphate - reduced ⇌ R-3-hydroxypalmitoyl-[acyl-carrier protein] + Nicotinamide adenine dinucleotide phosphate  (cytosol)
   Genes: WP_012859520.1 or WP_012859878.1 or WP_012862540.1

35. 3-hydroxyacyl-[acyl-carrier-protein] dehydratase (n-C16:0), EC 4.2.1.59
   R-3-hydroxypalmitoyl-[acyl-carrier protein] → H2O + Trans-Hexadec-2-enoyl-[acyl-carrier protein]  (cytosol)
   Genes: WP_012861800.1

36. Enoyl-[acyl-carrier-protein] reductase (NADPH) (n-C16:0), EC 1.3.1.10
   H+ + Nicotinamide adenine dinucleotide phosphate - reduced + Trans-Hexadec-2-enoyl-[acyl-carrier protein] → Nicotinamide adenine dinucleotide phosphate + Palmitoyl-ACP (n-C16:0ACP)  (cytosol)

37. 3-oxoacyl-[acyl-carrier-protein] synthase (n-C18:0), EC 2.3.1.41
   H+ + Malonyl-[acyl-carrier protein] + Palmitoyl-ACP (n-C16:0ACP) → 3-Oxooctadecanoyl-[acyl-carrier protein] + Acyl carrier protein + CO2  (cytosol)
   Genes: WP_012859782.1 or WP_012861908.1 or WP_012861913.1 or WP_012862536.1

38. 3-oxoacyl-[acyl-carrier-protein] reductase (n-C18:0), EC 1.1.1.100
   3-Oxooctadecanoyl-[acyl-carrier protein] + H+ + Nicotinamide adenine dinucleotide phosphate - reduced ⇌ (R)-3-Hydroxyoctadecanoyl-[acyl-carrier protein] + Nicotinamide adenine dinucleotide phosphate  (cytosol)
   Genes: WP_012859520.1 or WP_012859878.1 or WP_012862540.1

39. 3-hydroxyacyl-[acyl-carrier-protein] dehydratase (n-C18:0), EC 4.2.1.61
   (R)-3-Hydroxyoctadecanoyl-[acyl-carrier protein] → H2O + Trans-octadec-2-enoyl-[acyl-carrier protein]  (cytosol)
   Genes: WP_012861800.1

40. Enoyl-[acyl-carrier-protein] reductase (NADPH) (n-C18:0), EC 1.3.1.10
   H+ + Nicotinamide adenine dinucleotide phosphate - reduced + Trans-octadec-2-enoyl-[acyl-carrier protein] → Nicotinamide adenine dinucleotide phosphate + Octadecanoyl-ACP (n-C18:0ACP)  (cytosol)

41. Acyl-[acyl-carrier-protein] synthetase  (n-C14:1), EC 6.2.1.20
   Acyl carrier protein + ATP + Tetradecenoate (n-C14:1) → AMP + Diphosphate + Cis-tetradec-7-enoyl-[acyl-carrier protein] (n-C14:1)  (cytosol)
   Genes: WP_012861909.1 or WP_012863162.1

42. Fatty-acyl-ACP hydrolase, EC 3.1.2.14
   H2O + Cis-tetradec-7-enoyl-[acyl-carrier protein] (n-C14:1) → Acyl carrier protein + H+ + Tetradecenoate (n-C14:1)  (cytosol)
   Genes: WP_012861458.1

43. Acyl-[acyl-carrier-protein] synthetase  (n-C16:0), EC 6.2.1.20
   Acyl carrier protein + ATP + Hexadecanoate (n-C16:0) → AMP + Palmitoyl-ACP (n-C16:0ACP) + Diphosphate  (cytosol)
   Genes: WP_012861909.1 or WP_012863162.1

44. Fatty-acyl-ACP hydrolase, EC 3.1.2.14
   H2O + Palmitoyl-ACP (n-C16:0ACP) → Acyl carrier protein + H+ + Hexadecanoate (n-C16:0)  (cytosol)
   Genes: WP_012861458.1

45. Acyl-[acyl-carrier-protein] synthetase  (n-C16:1)
   Acyl carrier protein + ATP + Hexadecenoate (n-C16:1) → AMP + Cis-hexadec-9-enoyl-[acyl-carrier protein] (n-C16:1) + Diphosphate  (cytosol)
   Genes: WP_012861909.1 or WP_012863162.1

46. Fatty-acyl-ACP hydrolase, EC 3.1.2.14
   H2O + Cis-hexadec-9-enoyl-[acyl-carrier protein] (n-C16:1) → Acyl carrier protein + H+ + Hexadecenoate (n-C16:1)  (cytosol)
   Genes: WP_012861458.1

47. Acyl-[acyl-carrier-protein] synthetase  (n-C18:1)
   Acyl carrier protein + ATP + Octadecenoate (n-C18:1) → AMP + Cis-octadec-11-enoyl-[acyl-carrier protein] (n-C18:1) + Diphosphate  (cytosol)
   Genes: WP_012861909.1 or WP_012863162.1

48. Acyl-[acyl-carrier-protein] synthetase  (n-C18:0), EC 6.2.1.20
   Acyl carrier protein + ATP + Octadecanoate (n-C18:0) → AMP + Octadecanoyl-ACP (n-C18:0ACP) + Diphosphate  (cytosol)
   Genes: WP_012861909.1 or WP_012863162.1

49. Acyl-[acyl-carrier-protein] synthetase  (n-C12:0), EC 6.2.1.
   Acyl carrier protein + ATP + Dodecanoate (n-C12:0) → AMP + Dodecanoyl-ACP (n-C12:0ACP) + Diphosphate  (cytosol)
   Genes: WP_012861909.1 or WP_012863162.1

50. 3-oxoacyl-[acyl-carrier-protein] synthase (n-C14:0), EC 2.3.1.86
   Dodecanoyl-ACP (n-C12:0ACP) + H+ + Malonyl-[acyl-carrier protein] → 3-Oxotetradecanoyl-[acyl-carrier protein] + Acyl carrier protein + CO2  (cytosol)
   Genes: WP_012859782.1 or WP_012861908.1 or WP_012861913.1 or WP_012862536.1

51. 3-oxoacyl-[acyl-carrier-protein] reductase (n-C14:0), EC 2.3.1.86
   3-Oxotetradecanoyl-[acyl-carrier protein] + H+ + Nicotinamide adenine dinucleotide phosphate - reduced ⇌ (R)-3-Hydroxytetradecanoyl-[acyl-carrier protein] + Nicotinamide adenine dinucleotide phosphate  (cytosol)
   Genes: WP_012859520.1 or WP_012859878.1 or WP_012862540.1

52. 3-hydroxyacyl-[acyl-carrier-protein] dehydratase (n-C14:0), EC 4.2.1.59
   (R)-3-Hydroxytetradecanoyl-[acyl-carrier protein] → H2O + Trans-Tetradec-2-enoyl-[acyl-carrier protein]  (cytosol)
   Genes: WP_012861800.1

53. Enoyl-[acyl-carrier-protein] reductase (NADPH) (n-C14:0), EC 2.3.1.86
   H+ + Nicotinamide adenine dinucleotide phosphate - reduced + Trans-Tetradec-2-enoyl-[acyl-carrier protein] → Myristoyl-ACP (n-C14:0ACP) + Nicotinamide adenine dinucleotide phosphate  (cytosol)

54. Fatty-acyl-ACP hydrolase, EC 3.1.2.14
   H2O + Myristoyl-ACP (n-C14:0ACP) → Acyl carrier protein + H+ + Tetradecanoate (n-C14:0)  (cytosol)
   Genes: WP_012861458.1

55. Acyl-[acyl-carrier-protein] synthetase  (n-C10:0), EC 6.2.1.20
   Acyl carrier protein + ATP + Decanoate (n-C10:0) → AMP + Decanoyl-ACP (n-C10:0ACP) + Diphosphate  (cytosol)
   Genes: WP_012861909.1 or WP_012863162.1

56. 3-oxoacyl-[acyl-carrier-protein] synthase (n-C12:0), EC 2.3.1.86
   Decanoyl-ACP (n-C10:0ACP) + H+ + Malonyl-[acyl-carrier protein] → 3-Oxododecanoyl-[acyl-carrier protein] + Acyl carrier protein + CO2  (cytosol)
   Genes: WP_012859782.1 or WP_012861908.1 or WP_012861913.1 or WP_012862536.1

57. 3-oxoacyl-[acyl-carrier-protein] reductase (n-C12:0), EC 2.3.1.86
   3-Oxododecanoyl-[acyl-carrier protein] + H+ + Nicotinamide adenine dinucleotide phosphate - reduced ⇌ (R)-3-Hydroxydodecanoyl-[acyl-carrier protein] + Nicotinamide adenine dinucleotide phosphate  (cytosol)
   Genes: WP_012859520.1 or WP_012859878.1 or WP_012862540.1

58. 3-hydroxyacyl-[acyl-carrier-protein] dehydratase (n-C12:0), EC 4.2.1.59
   (R)-3-Hydroxydodecanoyl-[acyl-carrier protein] → H2O + Trans-Dodec-2-enoyl-[acyl-carrier protein]  (cytosol)
   Genes: WP_012861800.1

59. Enoyl-[acyl-carrier-protein] reductase (NADPH) (n-C12:0), EC 2.3.1.86
   H+ + Nicotinamide adenine dinucleotide phosphate - reduced + Trans-Dodec-2-enoyl-[acyl-carrier protein] → Dodecanoyl-ACP (n-C12:0ACP) + Nicotinamide adenine dinucleotide phosphate  (cytosol)

60. Fatty-acyl-ACP hydrolase, EC 3.1.2.21
   Dodecanoyl-ACP (n-C12:0ACP) + H2O → Acyl carrier protein + Dodecanoate (n-C12:0) + H+  (cytosol)
   Genes: WP_012861458.1

61. Acyl-[acyl-carrier-protein] synthetase  (n-C8:0), EC 6.2.1.
   Acyl carrier protein + ATP + Octanoate (n-C8:0) → AMP + Octanoyl-ACP (n-C8:0ACP) + Diphosphate  (cytosol)
   Genes: WP_012861909.1 or WP_012863162.1

62. Fatty-acyl-ACP hydrolase, EC 3.1.2.21
   H2O + Octanoyl-ACP (n-C8:0ACP) → Acyl carrier protein + H+ + Octanoate (n-C8:0)  (cytosol)
   Genes: WP_012861458.1

63. Fatty-acyl-ACP hydrolase, EC 3.1.2.21
   Decanoyl-ACP (n-C10:0ACP) + H2O → Acyl carrier protein + Decanoate (n-C10:0) + H+  (cytosol)
   Genes: WP_012861458.1

64. D-alanine-D-alanine ligase (reversible), EC 6.3.2.4
   2 D-Alanine + ATP ⇌ ADP + D-Alanyl-D-alanine + H+ + Phosphate  (cytosol)
   Genes: WP_012859744.1

65. UDP-N-acetylmuramoyl-L-alanyl-D-glutamyl-meso-2,6-diaminopimeloyl-D-alanyl-D-alanine synthetase, EC 6.3.2.10
   D-Alanyl-D-alanine + ATP + UDP-N-acetylmuramoyl-L-alanyl-D-gamma-glutamyl-meso-2,6-diaminopimelate → ADP + H+ + Phosphate + UDP-N-acetylmuramoyl-L-alanyl-D-glutamyl-meso-2,6-diaminopimeloyl-D-alanyl-D-alanine  (cytosol)
   Genes: WP_012859640.1

66. Phospho-N-acetylmuramoyl-pentapeptide-transferase (meso-2,6-diaminopimelate), EC 2.7.8.13
   Undecaprenyl phosphate + UDP-N-acetylmuramoyl-L-alanyl-D-glutamyl-meso-2,6-diaminopimeloyl-D-alanyl-D-alanine → Undecaprenyl-diphospho-N-acetylmuramoyl-L-alanyl-D-glutamyl-meso-2,6-diaminopimeloyl-D-alanyl-D-alanine + UMP  (cytosol)
   Genes: WP_012859641.1

67. UDP-N-acetylglucosamine-N-acetylmuramyl-(pentapeptide)pyrophosphoryl-undecaprenol N-acetylglucosamine transferase, EC 2.4.1.227
   UDP-N-acetyl-D-glucosamine + Undecaprenyl-diphospho-N-acetylmuramoyl-L-alanyl-D-glutamyl-meso-2,6-diaminopimeloyl-D-alanyl-D-alanine → H+ + Undecaprenyl-diphospho-N-acetylmuramoyl-(N-acetylglucosamine)-L-ala-D-glu-meso-2,6-diaminopimeloyl-D-ala-D-ala + UDP  (cytosol)
   Genes: WP_012859644.1

68. Ethanolamine ammonia-lyase, EC 4.3.1.7
   Ethanolamine → Acetaldehyde + Ammonium  (cytosol)
   Genes: WP_012860518.1 or WP_012860519.1 or (WP_012860518.1 and WP_012860519.1)

69. Fatty-acid-CoA ligase (dodecanoate transport via vectoral Co-A coupling)
   ATP [cytosol] + Coenzyme A [cytosol] + Dodecanoate (n-C12:0) [periplasm] + H+ [periplasm] → AMP [cytosol] + Dodecanoyl-CoA (n-C12:0CoA) [cytosol] + H+ [cytosol] + Diphosphate [cytosol]
   Genes: WP_012861403.1

70. Fatty-acid-CoA thioesterase (dodecanoate), EC 3.1.2.2
   Dodecanoyl-CoA (n-C12:0CoA) + H2O → Coenzyme A + Dodecanoate (n-C12:0) + H+  (cytosol)

71. Fatty-acid-CoA ligase (tetradecanoate transport via vectoral Co-A coupling)
   ATP [cytosol] + Coenzyme A [cytosol] + H+ [periplasm] + Tetradecanoate (n-C14:0) [periplasm] → AMP [cytosol] + H+ [cytosol] + Diphosphate [cytosol] + Tetradecanoyl-CoA (n-C14:0CoA) [cytosol]
   Genes: WP_012861403.1

72. Fatty-acid-CoA thioesterase (tetradecanoate), EC 3.1.2.2
   H2O + Tetradecanoyl-CoA (n-C14:0CoA) → Coenzyme A + H+ + Tetradecanoate (n-C14:0)  (cytosol)

73. Fatty-acid-CoA ligase (tetradecenoate transport via vectoral Co-A coupling)
   ATP [cytosol] + Coenzyme A [cytosol] + H+ [periplasm] + Tetradecenoate (n-C14:1) [periplasm] → AMP [cytosol] + H+ [cytosol] + Diphosphate [cytosol] + Tetradecenoyl-CoA (n-C14:1CoA) [cytosol]
   Genes: WP_012861403.1

74. Fatty-acid-CoA thioesterase (tetradecenoate)
   H2O + Tetradecenoyl-CoA (n-C14:1CoA) → Coenzyme A + H+ + Tetradecenoate (n-C14:1)  (cytosol)

75. Fatty-acid-CoA ligase (hexadecanoate transport via vectoral Co-A coupling)
   ATP [cytosol] + Coenzyme A [cytosol] + H+ [periplasm] + Hexadecanoate (n-C16:0) [periplasm] → AMP [cytosol] + H+ [cytosol] + Palmitoyl-CoA (n-C16:0CoA) [cytosol] + Diphosphate [cytosol]
   Genes: WP_012861403.1

76. Fatty-acid-CoA thioesterase (hexadecanoate), EC 3.1.2.22
   H2O + Palmitoyl-CoA (n-C16:0CoA) → Coenzyme A + H+ + Hexadecanoate (n-C16:0)  (cytosol)

77. Fatty-acid-CoA ligase (hexadecenoate transport via vectoral Co-A coupling)
   ATP [cytosol] + Coenzyme A [cytosol] + H+ [periplasm] + Hexadecenoate (n-C16:1) [periplasm] → AMP [cytosol] + H+ [cytosol] + Hexadecenoyl-CoA (n-C16:1CoA) [cytosol] + Diphosphate [cytosol]
   Genes: WP_012861403.1

78. Fatty-acid-CoA thioesterase (hexadecenoate)
   H2O + Hexadecenoyl-CoA (n-C16:1CoA) → Coenzyme A + H+ + Hexadecenoate (n-C16:1)  (cytosol)

79. Fatty-acid-CoA ligase (octadecanoate transport via vectoral Co-A coupling)
   ATP [cytosol] + Coenzyme A [cytosol] + H+ [periplasm] + Octadecanoate (n-C18:0) [periplasm] → AMP [cytosol] + H+ [cytosol] + Diphosphate [cytosol] + Stearoyl-CoA (n-C18:0CoA) [cytosol]
   Genes: WP_012861403.1

80. Fatty-acid-CoA thioesterase (octadecanoate), EC 3.1.2.2
   H2O + Stearoyl-CoA (n-C18:0CoA) → Coenzyme A + H+ + Octadecanoate (n-C18:0)  (cytosol)

81. Fatty-acid-CoA ligase (octadecenoate transport via vectoral Co-A coupling)
   ATP [cytosol] + Coenzyme A [cytosol] + H+ [periplasm] + Octadecenoate (n-C18:1) [periplasm] → AMP [cytosol] + H+ [cytosol] + Octadecenoyl-CoA (n-C18:1CoA) [cytosol] + Diphosphate [cytosol]
   Genes: WP_012861403.1

82. Fatty-acid-CoA thioesterase (octadecenoate)
   H2O + Octadecenoyl-CoA (n-C18:1CoA) → Coenzyme A + H+ + Octadecenoate (n-C18:1)  (cytosol)

83. Fatty-acid-CoA ligase (hexanoate transport via vectoral Co-A coupling)
   ATP [cytosol] + Coenzyme A [cytosol] + H+ [periplasm] + Hexanoate (n-C6:0) [periplasm] → AMP [cytosol] + H+ [cytosol] + Hexanoyl-CoA (n-C6:0CoA) [cytosol] + Diphosphate [cytosol]
   Genes: WP_012861403.1

84. Fatty-acid-CoA thioesterase (hexanoate)
   H2O + Hexanoyl-CoA (n-C6:0CoA) → Coenzyme A + H+ + Hexanoate (n-C6:0)  (cytosol)

85. Fatty-acid-CoA ligase (octanoate transport via vectoral Co-A coupling)
   ATP [cytosol] + Coenzyme A [cytosol] + H+ [periplasm] + Octanoate (n-C8:0) [periplasm] → AMP [cytosol] + H+ [cytosol] + Octanoyl-CoA (n-C8:0CoA) [cytosol] + Diphosphate [cytosol]
   Genes: WP_012861403.1

86. Fatty-acid-CoA thioesterase (octanoate)
   H2O + Octanoyl-CoA (n-C8:0CoA) → Coenzyme A + H+ + Octanoate (n-C8:0)  (cytosol)

87. Glucosamine-1-phosphate N-acetyltransferase, EC 2.3.1.157
   Acetyl-CoA + D-Glucosamine 1-phosphate → N-Acetyl-D-glucosamine 1-phosphate + Coenzyme A + H+  (cytosol)
   Genes: WP_012860108.1

88. UDP-N-acetylglucosamine diphosphorylase, EC 2.7.7.23
   N-Acetyl-D-glucosamine 1-phosphate + H+ + UTP → Diphosphate + UDP-N-acetyl-D-glucosamine  (cytosol)
   Genes: WP_012860108.1

89. UDP-N-acetylglucosamine 1-carboxyvinyltransferase, EC 2.5.1.7
   Phosphoenolpyruvate + UDP-N-acetyl-D-glucosamine → Phosphate + UDP-N-acetyl-3-O-(1-carboxyvinyl)-D-glucosamine  (cytosol)
   Genes: WP_012862509.1

90. UDP-N-acetylenolpyruvoylglucosamine reductase, EC 1.3.1.98
   H+ + Nicotinamide adenine dinucleotide phosphate - reduced + UDP-N-acetyl-3-O-(1-carboxyvinyl)-D-glucosamine → Nicotinamide adenine dinucleotide phosphate + UDP-N-acetylmuramate  (cytosol)
   Genes: WP_012859646.1

91. UDP-N-acetylmuramoyl-L-alanine synthetase, EC 6.3.2.8
   L-Alanine + ATP + UDP-N-acetylmuramate → ADP + H+ + Phosphate + UDP-N-acetylmuramoyl-L-alanine  (cytosol)
   Genes: WP_012859645.1

92. UDP-N-acetylmuramoyl-L-alanyl-D-glutamate synthetase, EC 6.3.2.9
   ATP + D-Glutamate + UDP-N-acetylmuramoyl-L-alanine → ADP + H+ + Phosphate + UDP-N-acetylmuramoyl-L-alanyl-D-glutamate  (cytosol)
   Genes: WP_012859642.1

93. UDP-N-acetylmuramoyl-L-alanyl-D-glutamyl-meso-2,6-diaminopimelate synthetase, EC 6.3.2.13
   Meso-2,6-Diaminoheptanedioate + ATP + UDP-N-acetylmuramoyl-L-alanyl-D-glutamate → ADP + H+ + Phosphate + UDP-N-acetylmuramoyl-L-alanyl-D-gamma-glutamyl-meso-2,6-diaminopimelate  (cytosol)
   Genes: WP_012859867.1

94. Alpha-D-glucose cytidylyltransferase, EC 2.7.7.33
   CTP + D-Glucose 1-phosphate + H+ ⇌ Diphosphate + CDP-glucose  (cytosol)

95. CDP glucose 4 6 dehydratase, EC 4.2.1.45
   CDP-glucose → H2O + CDP-4-dehydro-6-deoxy-D-glucose  (cytosol)

96. CDP 4 dehydro 6 deoxyglucose reductase
   H+ + Nicotinamide adenine dinucleotide - reduced + CDP-4-dehydro-6-deoxy-D-glucose → H2O + Nicotinamide adenine dinucleotide + CDP-4-dehydro-3-6-dideoxy-D-glucose  (cytosol)

97. CDP abequose synthase
   H+ + Nicotinamide adenine dinucleotide - reduced + CDP-4-dehydro-3-6-dideoxy-D-glucose → Nicotinamide adenine dinucleotide + CDP-abequose  (cytosol)

98. Glucose-1-phosphate thymidylyltransferase, EC 2.7.7.24
   DTTP + D-Glucose 1-phosphate + H+ → DTDPglucose + Diphosphate  (cytosol)
   Genes: WP_012861858.1

99. DTDPglucose 4,6-dehydratase, EC 4.2.1.46
   DTDPglucose → DTDP-4-dehydro-6-deoxy-D-glucose + H2O  (cytosol)
   Genes: WP_012861848.1 or WP_012861856.1 or WP_012862237.1

100. DTDP-4-dehydrorhamnose 3,5-epimerase, EC 5.1.3.13
   DTDP-4-dehydro-6-deoxy-D-glucose → DTDP-4-dehydro-6-deoxy-L-mannose  (cytosol)
   Genes: WP_012861850.1

101. DTDP-4-dehydrorhamnose reductase, EC 1.1.1.133
   DTDP-4-dehydro-6-deoxy-L-mannose + H+ + Nicotinamide adenine dinucleotide phosphate - reduced → DTDP-L-rhamnose + Nicotinamide adenine dinucleotide phosphate  (cytosol)
   Genes: WP_012861849.1

102. UTP-glucose-1-phosphate uridylyltransferase (irreversible), EC 2.7.7.9
   D-Glucose 1-phosphate + H+ + UTP → Diphosphate + UDPglucose  (cytosol)
   Genes: WP_012861847.1

103. UDPglucose 6-dehydrogenase, EC 1.1.1.22
   H2O + 2 Nicotinamide adenine dinucleotide + UDPglucose → 3 H+ + 2 Nicotinamide adenine dinucleotide - reduced + UDP-D-glucuronate  (cytosol)
   Genes: WP_012862518.1

104. Glutamine-fructose-6-phosphate transaminase, EC 2.6.1.16
   D-Fructose 6-phosphate + L-Glutamine → D-Glucosamine 6-phosphate + L-Glutamate  (cytosol)
   Genes: WP_012861001.1

105. Phosphoglucosamine mutase, EC 5.4.2.10
   D-Glucosamine 1-phosphate ⇌ D-Glucosamine 6-phosphate  (cytosol)
   Genes: WP_012859675.1

106. Glutamate racemase, EC 5.1.1.3
   D-Glutamate ⇌ L-Glutamate  (cytosol)
   Genes: WP_012863091.1

107. Mannose-1-phosphate guanylyltransferase (GDP), EC 2.7.7.22
   GDP + H+ + D-Mannose 1-phosphate → GDP-D-mannose + Phosphate  (cytosol)
   Genes: WP_012861257.1

108. Murein D,D-carboxypeptidase (murein5px4p) (periplasm), EC 3.4.16.4
   H2O + Two disacharide linked murein units, pentapeptide crosslinked tetrapeptide (A2pm->D-ala) (middle of chain) → D-Alanine + Two disacharide linked murein units, tetrapeptide corsslinked tetrapeptide (A2pm->D-ala) (middle of chain)  (extracellular space)
   Genes: WP_012862953.1

109. Murein D,D-carboxypeptidase (murein5px4px4p) (periplasm), EC 3.4.16.4
   H2O + Three disacharide linked murein units (pentapeptide crosslinked tetrapeptide (A2pm->D-ala) tetrapeptide corsslinked tetrapeptide (A2pm->D-ala)) (middle of chain) → D-Alanine + Three disacharide linked murein units (tetrapeptide crosslinked tetrapeptide (A2pm->D-ala) & tetrapeptide corsslinked tetrapeptide (A2pm->D-ala)) (middle of chain)  (extracellular space)
   Genes: WP_012862953.1

110. Murein D,D-carboxypeptidase (murein5p5p) (periplasm), EC 3.4.16.4
   H2O + Two linked disacharide pentapeptide murein units (uncrosslinked, middle of chain) → D-Alanine + Two linked disacharide pentapeptide and tetrapeptide murein units (uncrosslinked, middle of chain)  (extracellular space)
   Genes: WP_012862953.1

111. Murein D,D-carboxypeptidase (murein5p4p) (periplasm), EC 3.4.16.4
   H2O + Two linked disacharide pentapeptide and tetrapeptide murein units (uncrosslinked, middle of chain) → D-Alanine + Two linked disacharide tetrapeptide murein units (uncrosslinked, middle of chain)  (extracellular space)
   Genes: WP_012862953.1

112. Murein D,D-carboxypeptidase (murein5p3p) (periplasm), EC 3.4.16.4
   H2O + Two linked disacharide pentapeptide and tripeptide murein units (uncrosslinked, middle of chain) → D-Alanine + Two linked disacharide tetrapeptide and tripeptide murein units (uncrosslinked, middle of chain)  (extracellular space)
   Genes: WP_012862953.1

113. O-antigen Acetyl-Transferase
   Acetyl-CoA + Undecaprenyl diphosphate galactose-rhamnose-mannose-abequose → Coenzyme A + Undecaprenyl diphosphate galactose-rhamnose-mannose-abequose-acetyl  (cytosol)

114. Undecaprenyl-diphosphatase
   H2O + Undecaprenyl diphosphate → H+ + Phosphate + Undecaprenyl phosphate  (cytosol)
   Genes: WP_012863494.1

115. Undecaprenyl phosphate 4-amino-4-deoxy L-arabinose synthase
   Undecaprenyl phosphate + Uridine 5''-diphospho-{beta}-4-deoxy-4-amino-L-arabinose → Undecaprenyl phosphate-4-amino-4-deoxy-L-arabinose + UDP  (cytosol)
   Genes: WP_012863106.1

116. Undecaprenyl-diphosphatase (periplasm)
   H2O + Undecaprenyl diphosphate → H+ + Phosphate + Undecaprenyl phosphate  (extracellular space)
   Genes: WP_012863494.1